Methylglyoxal Metabolism in Laribacter hongkongensis HLHK9
Subsystem of EMBL GEMs Laribacter hongkongensis HLHK9, a genome-scale metabolic model of Laribacter hongkongensis HLHK9. It holds 3 reactions and 3 genes.
The model file names no subsystems; reactions are grouped by the subsystem or pathway that their identifiers have in BiGG, VMH, KEGG or MetaCyc, so a group may be only a fragment of its pathway.

1. Methylglyoxal synthase (MGSA), EC 4.2.3.3
   Dihydroxyacetone phosphate → Methylglyoxal + Phosphate  (cytosol)
   Genes: none (spontaneous)

2. Lactoylglutathione lyase (LGTHL), EC 4.4.1.5
   Reduced glutathione + Methylglyoxal → (R)-S-Lactoylglutathione  (cytosol)
   Genes: WP_012696237.1

3. Hydroxyacylglutathione hydrolase (GLYOX), EC 3.1.2.6
   H2O + (R)-S-Lactoylglutathione → Reduced glutathione + H+ + D-Lactate  (cytosol)
   Genes: WP_034985825.1 or WP_041825850.1

Genes: WP_034985825.1, WP_041825850.1, WP_012696237.1